One subsystem of AGORA2 Pseudomonas putida KT2440, a genome-scale metabolic model of Pseudomonas putida KT2440, version 2.01: 12 reactions and 12 genes.
Reactions are grouped by the subsystem they have in other AGORA2 strains.

1. 3-methyl-2-oxobutanoate hydroxymethyltransferase, EC 2.1.2.11
   3-methyl-2-oxobutanoate + H2O + 5,10-Methylenetetrahydrofolate -> 2-Dehydropantoate + 5,6,7,8-Tetrahydrofolate  (cytoplasm)
   Genes: 160488.4.5009.peg

2. 2-dehydropantoate 2-reductase, EC 1.1.1.169
   2-Dehydropantoate + H+ + NADPH -> NADP+ + (R)-Pantoate  (cytoplasm)
   Genes: 160488.4.1430.peg or 160488.4.2462.peg or 160488.4.3170.peg

3. pantothenate synthase, EC 6.3.2.1
   beta-alanine + ATP + (R)-Pantoate -> AMP + H+ + (R)-Pantothenate + Diphosphate  (cytoplasm)
   Genes: 160488.4.5010.peg

4. Pantothenate Kinase, EC 2.7.1.33
   ATP + (R)-Pantothenate -> D-4-Phosphopantothenate + ADP + H+  (cytoplasm)
   Genes: 160488.4.469_9.peg

5. Phosphopantothenate-Cysteine Ligase, EC 6.3.2.-, 6.3.2.5
   D-4-Phosphopantothenate + ATP + L-cysteine -> N-((R)-4-Phosphopantothenoyl)-L-cysteine + AMP + H+ + Diphosphate  (cytoplasm)
   Genes: PP_5285

6. Phosphopantothenoylcysteine Decarboxylase, EC 4.1.1.36
   N-((R)-4-Phosphopantothenoyl)-L-cysteine + H+ -> CO2 + Pantetheine 4-phosphate  (cytoplasm)
   Genes: 160488.4.5638.peg

7. Phosphopantetheine Adenylyltransferase (Ec 2.7.7.3)
   ATP + H+ + Pantetheine 4-phosphate -> Dephospho-CoA + Diphosphate  (cytoplasm)
   Genes: 160488.4.5468_15.peg

8. Dephospho Coenzyme A Kinase, EC 2.7.1.24
   ATP + Dephospho-CoA -> ADP + CoA + H+  (cytoplasm)
   Genes: 160488.4.674_12.peg

9. ATP:Pantothenate 4-Phosphotransferase, EC 2.7.1.33
   ATP + pantetheine <-> ADP + H+ + Pantetheine 4-phosphate  (cytoplasm)
   Genes: 160488.4.469_9.peg

10. (R)-4-Phosphopantothenate:L-Cysteine Ligase Ec:6.3.2.5
   D-4-Phosphopantothenate + CTP + L-cysteine -> N-((R)-4-Phosphopantothenoyl)-L-cysteine + CMP + H+ + Diphosphate  (cytoplasm)
   Genes: 160488.4.5638.peg

11. acyl-carrier protein synthase, EC 2.7.8.7
   apoprotein + CoA -> acyl carrier protein + H+ + adenosine 3,5-bismonophosphate(4-)  (cytoplasm)
   Genes: PP_1183

12. [acyl-carrier-protein] phosphodiesterase, EC 3.1.4.14
   acyl carrier protein + H2O -> apoprotein + H+ + Pantetheine 4-phosphate  (cytoplasm)
   Genes: PP_0922

Genes: PP_1183, PP_0922, 160488.4.674_12.peg, 160488.4.1430.peg, 160488.4.2462.peg, 160488.4.3170.peg, 160488.4.5009.peg, 160488.4.5010.peg, 160488.4.469_9.peg, 160488.4.5638.peg, PP_5285, 160488.4.5468_15.peg

Subsystem: CoA synthesis